KBase model GCF_000203855.3: Cysteine and methionine metabolism
Organism: Lactiplantibacillus plantarum WCFS1
17 reactions and 14 genes.
The model file names no subsystems; reactions are grouped by the subsystem or pathway that their identifiers have in BiGG, VMH, KEGG or MetaCyc, so a group may be only a fragment of its pathway.

- Acetyl-CoA + L-Serine → CoA + O-Acetyl-L-serine in the cytosol. acetyl-CoA:L-serine O-acetyltransferase (EC 2.3.1.30), encoded by lp_0254.
- H2O + 5-Methylthioadenosine ⇌ Adenine + 5-Methylthio-D-ribose in the cytosol. Methylthioadenosine methylthioribohydrolase (EC 3.2.2.16, 3.2.2.9), encoded by lp_2181.
- H2O + S-Adenosyl-homocysteine ⇌ Adenine + S-Ribosylhomocysteine in the cytosol. S-Adenosyl-L-homocysteine homocysteinylribohydrolase (EC 3.2.2.9), encoded by lp_2181.
- H2O + L-Cysteine → NH3 + Pyruvate + H+ + H2S in the cytosol. L-Cysteine hydrogen-sulfide-lyase (deaminating; pyruvate-forming) (EC 4.1.99.1, 4.4.1.1, 4.4.1.28), encoded by lp_0255.
- H2S + O-Succinyl-L-homoserine → Succinate + Homocysteine in the cytosol. O4-succinyl-L-homoserine:hydrogen sulfide S-(3-amino-3-carboxypropyl)transferase (EC 2.5.1.-, 2.5.1.48), encoded by lp_2536.
- S-Adenosyl-L-methionine + Homocysteine → S-Adenosyl-homocysteine + L-Methionine + H+ in the cytosol. S-Adenosyl-L-methionine:L-homocysteine S-methyltransferase (EC 2.1.1.10), encoded by lp_1298.
- H2O + S-Adenosyl-homocysteine → Homocysteine + Adenosine in the cytosol. S-Adenosyl-L-homocysteine hydrolase (EC 3.3.1.1), no gene assigned.
- Homocysteine + 5-Methyltetrahydropteroyltri-L-glutamate ⇌ L-Methionine + Tetrahydropteroyltri-L-glutamate in the cytosol. 5-Methyltetrahydropteroyltri-L-glutamate:L-homocysteine S-methyltransferase (EC 2.1.1.14), encoded by lp_1375 and lp_1856.
- H2O + ATP + L-Methionine → Phosphate + PPi + S-Adenosyl-L-methionine + H+ in the cytosol. ATP:L-methionine S-adenosyltransferase (EC 2.5.1.6), encoded by lp_1301.
- H2O + L-Methionine + trdox ⇌ L-Methionine S-oxide + trdrd in the cytosol. L-methionine:oxidized-thioredoxin S-oxidoreductase (EC 1.8.4.13, 1.8.4.14), encoded by lp_1835 and lp_1979 and lp_1339.
- H2S2O3 + O-Acetyl-L-homoserine + trdrd → Acetate + H+ + Sulfite + Homocysteine + trdox in the cytosol. O-acetyl-L-homoserine acetate-lyase (L-homocysteine forming), encoded by lp_2536.
- L-Cysteine + O-Acetyl-L-homoserine ⇌ Acetate + H+ + Cystathionine in the cytosol. O-Acetyl-L-homoserine succinate-lyase (adding cysteine) (EC 2.5.1.48), encoded by lp_2634.
- Homocysteine + 5-Methyltetrahydrofolate → L-Methionine + Tetrahydrofolate in the cytosol. 5-Methyltetrahydrofolate:L-homocysteine S-methyltransferase (EC 2.1.1.13), no gene assigned.
- L-Glutamate + 4-methylthio 2-oxobutyrate ⇌ 2-Oxoglutarate + L-Methionine in the cytosol. 2-keto-4-methylthiobutyrate transamination (EC 2.6.1.5, 2.6.1.57), encoded by lp_0339.
- H2S + O-Acetyl-L-homoserine → Acetate + Homocysteine in the cytosol. O-acetyl-L-homoserine:hydrogen sulfide S-(3-amino-3-carboxypropyl)transferase (EC 2.5.1.49, 4.2.99.10), encoded by lp_2536.
- Succinyl-CoA + L-Homoserine → CoA + O-Succinyl-L-homoserine in the cytosol. Succinyl-CoA:L-homoserine O-succinyltransferase (EC 2.3.1.46), encoded by lp_2537.
- H2O + O-Succinyl-L-homoserine → NH3 + Succinate + H+ + 2-Oxobutyrate in the cytosol. O-Succinyl-L-homoserine succinate-lyase (deaminating; 2-oxobutanoate-forming) (EC 2.5.1.48, 4.3.1.-), encoded by lp_2634.

Genes: lp_0254, lp_2181, lp_1298, lp_2536, lp_1375, lp_1856, lp_0255, lp_1301, lp_2634, lp_1835, lp_1979, lp_1339, lp_0339, lp_2537